One subsystem of Lactobacillus sunkii DSM 19904 (Tjmoutinho/Lactobacillus), a genome-scale metabolic model of Lentilactobacillus sunkii DSM 19904: 15 reactions and 13 genes.
The model file names no subsystems; reactions are grouped by the subsystem or pathway that their identifiers have in BiGG, VMH, KEGG or MetaCyc, so a group may be only a fragment of its pathway.

1. Methylthioadenosine methylthioribohydrolase, EC 3.2.2.16, 3.2.2.9
   H2O + 5-Methylthioadenosine ⇌ Adenine + 5-Methylthio-D-ribose  (cytosol)
   Genes: 1423808_._3_._peg_._1977 and 1423808_._3_._peg_._1977

2. S-Adenosyl-L-homocysteine homocysteinylribohydrolase, EC 3.2.2.9
   H2O + S-Adenosyl-homocysteine ⇌ Adenine + S-Ribosylhomocysteine  (cytosol)
   Genes: 1423808_._3_._peg_._1977 and 1423808_._3_._peg_._1977

3. L-Cysteine hydrogen-sulfide-lyase (deaminating; pyruvate-forming), EC 4.1.99.1, 4.4.1.1, 4.4.1.28
   H2O + L-Cysteine → NH3 + Pyruvate + H+ + H2S  (cytosol)
   Genes: 1423808_._3_._peg_._895

4. 3-sulfolactate bisulfite-lyase, EC 4.4.1.24
   3-Sulfolactate ⇌ Pyruvate + Sulfite  (cytosol)
   Genes: 1423808_._3_._peg_._2246

5. O4-succinyl-L-homoserine:hydrogen sulfide S-(3-amino-3-carboxypropyl)transferase, EC 2.5.1.-, 2.5.1.48
   H2S + O-Succinyl-L-homoserine → Succinate + Homocysteine  (cytosol)
   Genes: 1423808_._3_._peg_._784

6. 5-Methyltetrahydropteroyltri-L-glutamate:L-homocysteine S-methyltransferase, EC 2.1.1.14
   Homocysteine + 5-Methyltetrahydropteroyltri-L-glutamate ⇌ L-Methionine + Tetrahydropteroyltri-L-glutamate  (cytosol)
   Genes: 1423808_._3_._peg_._566

7. ATP:L-methionine S-adenosyltransferase, EC 2.5.1.6
   H2O + ATP + L-Methionine → Phosphate + PPi + S-Adenosyl-L-methionine + H+  (cytosol)
   Genes: 1423808_._3_._peg_._208

8. 2-keto-4-methylthiobutyrate transamination, EC 2.6.1.5, 2.6.1.57
   L-Glutamate + 4-methylthio 2-oxobutyrate ⇌ 2-Oxoglutarate + L-Methionine  (cytosol)
   Genes: 1423808_._3_._peg_._1395

9. O-acetyl-L-homoserine:hydrogen sulfide S-(3-amino-3-carboxypropyl)transferase, EC 2.5.1.49, 4.2.99.10
   H2S + O-Acetyl-L-homoserine → Acetate + Homocysteine  (cytosol)
   Genes: 1423808_._3_._peg_._784

10. O-Acetyl-L-homoserine succinate-lyase (adding cysteine), EC 2.5.1.48
   L-Cysteine + O-Acetyl-L-homoserine ⇌ Acetate + H+ + Cystathionine  (cytosol)
   Genes: 1423808_._3_._peg_._2134

11. Acetyl-CoA:L-homoserine O-acetyltransferase, EC 2.3.1.31
   Acetyl-CoA + L-Homoserine → CoA + O-Acetyl-L-homoserine  (cytosol)
   Genes: 1423808_._3_._peg_._781

12. O-acetyl-L-homoserine acetate-lyase (L-homocysteine forming)
   H2S2O3 + O-Acetyl-L-homoserine + trdrd → Acetate + H+ + Sulfite + Homocysteine + trdox  (cytosol)
   Genes: 1423808_._3_._peg_._784

13. 3-Mercaptolactate:NAD+ oxidoreductase, EC 1.1.1.27
   NAD + 3-Mercaptolactate ⇌ NADH + H+ + Mercaptopyruvate  (cytosol)
   Genes: 1423808_._3_._peg_._520 or 1423808_._3_._peg_._522 or 1423808_._3_._peg_._619

14. Succinyl-CoA:L-homoserine O-succinyltransferase, EC 2.3.1.46
   Succinyl-CoA + L-Homoserine → CoA + O-Succinyl-L-homoserine  (cytosol)
   Genes: 1423808_._3_._peg_._785

15. O-Succinyl-L-homoserine succinate-lyase (deaminating; 2-oxobutanoate-forming), EC 2.5.1.48, 4.3.1.-
   H2O + O-Succinyl-L-homoserine → NH3 + Succinate + H+ + 2-Oxobutyrate  (cytosol)
   Genes: 1423808_._3_._peg_._2134

Genes: 1423808_._3_._peg_._1977, 1423808_._3_._peg_._784, 1423808_._3_._peg_._566, 1423808_._3_._peg_._895, 1423808_._3_._peg_._208, 1423808_._3_._peg_._2134, 1423808_._3_._peg_._781, 1423808_._3_._peg_._520, 1423808_._3_._peg_._522, 1423808_._3_._peg_._619, 1423808_._3_._peg_._2246, 1423808_._3_._peg_._1395, 1423808_._3_._peg_._785

Subsystem: Cysteine and methionine metabolism